One subsystem of AGORA2 Streptococcus agalactiae GB00561, a genome-scale metabolic model of Streptococcus agalactiae GB00561, version 2.01: 8 reactions and 6 genes.

- 2-trans,6-trans,10-trans-geranylgeranyl diphosphate(3-) + Isopentenyl diphosphate → all-trans-Pentaprenyl diphosphate + Diphosphate in the cytosol. geranylgeranyltranstransferase (EC 2.5.1.81), encoded by SAG0330_RS121005.
- Isopentenyl diphosphate + all-trans-Pentaprenyl diphosphate → all-trans-Hexaprenyl diphosphate + Diphosphate in the cytosol. trans-pentaprenyltranstransferase (EC 2.5.1.90), encoded by SAG0330_RS121005.
- all-trans-Hexaprenyl diphosphate + Isopentenyl diphosphate → all-trans-Heptaprenyl diphosphate + Diphosphate in the cytosol. trans-hexaprenyltranstransferase (EC 2.5.1.30), encoded by unknown gene and SAG0330_RS121005.
- all-trans-Heptaprenyl diphosphate + Isopentenyl diphosphate → all-trans-Octaprenyl diphosphate + Diphosphate in the cytosol. all-trans-Heptaprenyltransferase (EC 2.5.1.90), no gene assigned.
- Dimethylallyl diphosphate + Leachianone G ⇌ Diphosphate + Sophoraflavanone G in the cytosol. dimethylallyl-diphosphate:leachianone-G 2-dimethylallyltransferase, encoded by SAG0330_RS118270.
- 2-C-methyl-D-erythritol 4-phosphate + CTP + H+ → 4-(cytidine 5-diphospho)-2-C-methyl-D-erythritol + Diphosphate in the cytosol. 2-C-methyl-D-erythritol 4-phosphate cytidylyltransferase (EC 2.7.7.60), encoded by WP_001865311.1 or SAG0330_RS112725.
- 4-(cytidine 5-diphospho)-2-C-methyl-D-erythritol + ATP → 2-phospho-4-(cytidine 5-diphospho)-2-C-methyl-D-erythritol + ADP + H+ in the cytosol. 4-(cytidine 5-diphospho)-2-C-methyl-D-erythritol kinase (EC 2.7.1.148), encoded by SAG0330_RS117280.
- H2O + O2 + Prenyl-L-cysteine → L-cysteine + Hydrogen peroxide + Prenal in the cytosol. S-prenyl-L-cysteine:oxygen oxidoreductase, encoded by WP_000438899.1.

Genes: SAG0330_RS117280, SAG0330_RS121005, SAG0330_RS118270, WP_001865311.1, SAG0330_RS112725, WP_000438899.1

Subsystem: Terpenoid backbone biosynthesis